Opt171101_1.gapfilled (migp11/consistency-analysis): Methylglyoxal Metabolism
Organism: an organism or community that the file does not name
3 reactions and 3 genes.

1. (S)-lactaldehyde:NAD+ oxidoreductase (rxn01053), EC 1.2.1.-, 1.2.1.21, 1.2.1.22
   H2O + NAD + L-Lactaldehyde <=> NADH + L-Lactate + 2 H+  (cytosol)
   Genes: peg.1960

2. S-(2-Hydroxyacyl)glutathione hydrolase (rxn01274), EC 3.1.2.6
   (R)-S-Lactoylglutathione + H2O => D-Lactate + GSH + H+  (cytosol)
   Genes: peg.2273

3. (R)-S-Lactoylglutathione methylglyoxal-lyase (isomerizing) (rxn01834), EC 4.4.1.5
   2-Oxopropanal + GSH => (R)-S-Lactoylglutathione  (cytosol)
   Genes: peg.864